A KEGG organism pathway
Organism: Sorangium cellulosum So ce56 (Prokaryotes > Bacteria > Myxococcota > Sorangium) (part 3 of 3)
Genes are placed on KEGG's reference pathway by orthology. The organism may not use every step.

Further reactions
Phosphatidylethanolamine <=> 1,2-Diacyl-sn-glycerol. Phosphatidylethanolamine + H2O <=> 1,2-Diacyl-sn-glycerol + Ethanolamine phosphate (R02052, EC 3.1.4.3). Catalysed by phospholipase C: sce3773, phlC2, phlC1.
ADP <=> ATP. ATP + NDP <=> ADP + Nucleoside triphosphate (R00331, EC 2.7.4.6). Catalysed by nucleoside-diphosphate kinase: ndk (sce2949).
L-Glutamate 5-semialdehyde <=> L-Glutamyl 5-phosphate. L-Glutamate 5-semialdehyde + Orthophosphate + NADP+ <=> L-Glutamyl 5-phosphate + NADPH + H+ (R03313, EC 1.2.1.41). Catalysed by glutamate-5-semialdehyde dehydrogenase: proA (sce3676).
N-Acetyl-L-glutamate 5-semialdehyde <=> N-Acetyl-L-glutamate 5-phosphate. N-Acetyl-L-glutamate 5-semialdehyde + Orthophosphate + NADP+ <=> N-Acetyl-L-glutamate 5-phosphate + NADPH + H+ (R03443, EC 1.2.1.38). Catalysed by N-acetyl-gamma-glutamyl-phosphate reductase: argC (sce4967).
S-Adenosylmethioninamine + Putrescine <=> Spermidine. S-Adenosylmethioninamine + Putrescine <=> 5'-Methylthioadenosine + Spermidine (R01920, EC 2.5.1.16). Catalysed by spermidine synthase: speE1 (sce2786).
sn-Glycerol 3-phosphate <=> Glycerone phosphate. sn-Glycerol 3-phosphate + NAD+ <=> Glycerone phosphate + NADH + H+ (R00842, EC 1.1.1.94). Catalysed by glycerol-3-phosphate dehydrogenase (NAD(P)+): gpsA1 (sce7273), gpsA2 (sce7995).
sn-Glycerol 3-phosphate <=> Glycerone phosphate. sn-Glycerol 3-phosphate + NADP+ <=> Glycerone phosphate + NADPH + H+ (R00844, EC 1.1.1.94). Catalysed by glycerol-3-phosphate dehydrogenase (NAD(P)+): gpsA1, gpsA2.
sn-Glycerol 3-phosphate <=> Glycerone phosphate. sn-Glycerol 3-phosphate + FAD <=> Glycerone phosphate + FADH2 (R00848, EC 1.1.5.3). Catalysed by glycerol-3-phosphate dehydrogenase: glpD (sce1175), glpA (sce8683); glycerol-3-phosphate dehydrogenase subunit B: sce8682; glycerol-3-phosphate dehydrogenase subunit C: glpC (sce1754).
sn-Glycerol 3-phosphate <=> 1-Acyl-sn-glycerol 3-phosphate. sn-Glycerol 3-phosphate + Acyl-CoA <=> 1-Acyl-sn-glycerol 3-phosphate + CoA (R00851, EC 2.3.1.15). Catalysed by glycerol-3-phosphate O-acyltransferase: plsB (sce7996).
sn-Glycerol 3-phosphate <=> 1-Acyl-sn-glycerol 3-phosphate. Acyl phosphate + sn-Glycerol 3-phosphate <=> 1-Acyl-sn-glycerol 3-phosphate + Orthophosphate (R12241, EC 2.3.1.275). Catalysed by acyl phosphate:glycerol-3-phosphate acyltransferase: sce5504.
D-Ribulose 5-phosphate <=> D-Xylulose 5-phosphate (R01529, EC 5.1.3.1). Catalysed by ribulose-phosphate 3-epimerase: rpe (sce8189).
2-Polyprenyl-6-methoxy-1,4-benzoquinone <=> 2-Polyprenyl-3-methyl-6-methoxy-1,4-benzoquinone. 2-Polyprenyl-6-methoxy-1,4-benzoquinone + S-Adenosyl-L-methionine <=> 2-Polyprenyl-3-methyl-6-methoxy-1,4-benzoquinone + S-Adenosyl-L-homocysteine (R08774). Catalysed by demethylmenaquinone methyltransferase / 2-methoxy-6-polyprenyl-1,4-benzoquinol methylase: menG.
D-Fructose 6-phosphate <=> D-Fructose 1,6-bisphosphate. ATP + D-Fructose 6-phosphate <=> ADP + D-Fructose 1,6-bisphosphate (R00756, EC 2.7.1.11). Catalysed by 6-phosphofructokinase 1: pfp (sce2257); ATP-dependent phosphofructokinase / diphosphate-dependent phosphofructokinase: pfk (sce5865).
D-Fructose 1,6-bisphosphate <=> Glycerone phosphate + D-Glyceraldehyde 3-phosphate (R01068, EC 4.1.2.13). Catalysed by fructose-bisphosphate aldolase, class II: fba1 (sce1923); fructose-bisphosphate aldolase, class I: fba2 (sce2579).
D-Glyceraldehyde 3-phosphate <=> Glycerone phosphate (R01015, EC 5.3.1.1). Catalysed by triosephosphate isomerase (TIM): tpi (sce7348).
D-Glyceraldehyde 3-phosphate <=> 3-Phospho-D-glyceroyl phosphate. D-Glyceraldehyde 3-phosphate + Orthophosphate + NAD+ <=> 3-Phospho-D-glyceroyl phosphate + NADH + H+ (R01061, EC 1.2.1.12). Catalysed by glyceraldehyde 3-phosphate dehydrogenase (phosphorylating): gap (sce7350).
D-Glyceraldehyde 3-phosphate + D-Fructose 6-phosphate <=> D-Erythrose 4-phosphate + D-Xylulose 5-phosphate. D-Fructose 6-phosphate + D-Glyceraldehyde 3-phosphate <=> D-Erythrose 4-phosphate + D-Xylulose 5-phosphate (R01067, EC 2.2.1.1). Catalysed by transketolase: tkt1 (sce3987), tkt2 (sce8467).
D-Glyceraldehyde 3-phosphate + Sedoheptulose 7-phosphate <=> D-Xylulose 5-phosphate + D-Ribose 5-phosphate. Sedoheptulose 7-phosphate + D-Glyceraldehyde 3-phosphate <=> D-Ribose 5-phosphate + D-Xylulose 5-phosphate (R01641, EC 2.2.1.1). Catalysed by transketolase: tkt1, tkt2.
D-Ribose 5-phosphate <=> 5-Phospho-alpha-D-ribose 1-diphosphate. ATP + D-Ribose 5-phosphate <=> AMP + 5-Phospho-alpha-D-ribose 1-diphosphate (R01049, EC 2.7.6.1). Catalysed by ribose-phosphate pyrophosphokinase: prsA1 (sce6540), prsA2 (sce6934).
D-Ribose 5-phosphate <=> D-Ribulose 5-phosphate (R01056, EC 5.3.1.6). Catalysed by ribose 5-phosphate isomerase A: rpiA (sce1758).
D-Glyceraldehyde 3-phosphate + Sedoheptulose 7-phosphate <=> D-Erythrose 4-phosphate + D-Fructose 6-phosphate. Sedoheptulose 7-phosphate + D-Glyceraldehyde 3-phosphate <=> D-Erythrose 4-phosphate + D-Fructose 6-phosphate (R08575, EC 2.2.1.2). Catalysed by transaldolase: tal2 (sce0029), tal1 (sce1460), sce3599.
D-Fructose 6-phosphate <=> D-Fructose 1,6-bisphosphate. D-Fructose 1,6-bisphosphate + H2O <=> D-Fructose 6-phosphate + Orthophosphate (R00762, EC 3.1.3.11). Catalysed by fructose-1,6-bisphosphatase I: fbp2 (sce2578); fructose-1,6-bisphosphatase III: glpX (sce8557).
D-Fructose 6-phosphate <=> D-Fructose 1,6-bisphosphate. Diphosphate + D-Fructose 6-phosphate <=> Orthophosphate + D-Fructose 1,6-bisphosphate (R00764, EC 2.7.1.90). Catalysed by ATP-dependent phosphofructokinase / diphosphate-dependent phosphofructokinase: pfk.
D-Mannose 1-phosphate <=> NDP-D-mannose (R11429). Catalysed by NDP-mannose synthase: mpg (sce4782).
L-2-Aminoadipate <=> 2-Oxoadipate. L-2-Aminoadipate + 2-Oxoglutarate <=> 2-Oxoadipate + L-Glutamate (R01939, EC 2.6.1.39). Catalysed by 2-aminoadipate transaminase: sce0063.
2-Oxoadipate <=> Glutaryl-CoA. 2-Oxoadipate + CoA + NAD+ <=> Glutaryl-CoA + CO2 + NADH + H+ (R01933, EC 1.2.1.-). Catalysed by dihydrolipoyl dehydrogenase: pdhD; 2-oxoglutarate dehydrogenase E2 component (dihydrolipoamide succinyltransferase): aceF2.
Glutaryl-CoA <=> Crotonoyl-CoA. Glutaryl-CoA + Electron-transferring flavoprotein <=> Crotonoyl-CoA + Reduced electron-transferring flavoprotein + CO2 (R02488, EC 1.3.8.6). Catalysed by glutaryl-CoA dehydrogenase: sce1991.
Cephalosporin C <=> (7R)-7-(5-Carboxy-5-oxopentanoyl)aminocephalosporinate. Cephalosporin C + H2O + Oxygen <=> (7R)-7-(5-Carboxy-5-oxopentanoyl)aminocephalosporinate + Ammonia + Hydrogen peroxide (R07400, EC 1.4.3.3). Catalysed by D-amino-acid oxidase: aao (sce5330).
Indole <=> L-Tryptophan. L-Serine + Indole <=> L-Tryptophan + H2O (R00674, EC 4.2.1.20). Catalysed by tryptophan synthase alpha chain: trpA; tryptophan synthase beta chain: trpB.
S-Adenosyl-L-methionine <=> S-Adenosylmethioninamine. S-Adenosyl-L-methionine + H+ <=> S-Adenosylmethioninamine + CO2 (R00178, EC 4.1.1.50). Catalysed by S-adenosylmethionine decarboxylase: sce5673.
Urea <=> Urea-1-carboxylate. ATP + Urea + HCO3- <=> ADP + Orthophosphate + Urea-1-carboxylate (R00774, EC 6.3.4.6). Catalysed by urea/guanidine carboxylase: sce4915.
L-Arginine <=> Agmatine. L-Arginine <=> Agmatine + CO2 (R00566, EC 4.1.1.19). Catalysed by arginine decarboxylase: speA (sce2453); arginine decarboxylase: sce4569.
Agmatine <=> Putrescine. Agmatine + H2O <=> Putrescine + Urea (R01157, EC 3.5.3.11). Catalysed by agmatinase: speB1 (sce0044), sce4400, speB2 (sce9154).
Isocitrate <=> 2-Oxoglutarate. Isocitrate + NAD+ <=> 2-Oxoglutarate + CO2 + NADH + H+ (R00709, EC 1.1.1.41). Catalysed by isocitrate dehydrogenase (NAD+): icd1 (sce5773), leuB2 (sce6432).
Isocitrate <=> Oxalosuccinate. Isocitrate + NADP+ <=> Oxalosuccinate + NADPH + H+ (R01899, EC 1.1.1.42). Catalysed by isocitrate dehydrogenase: icd2 (sce6818).
Oxalosuccinate <=> 2-Oxoglutarate. Oxalosuccinate <=> 2-Oxoglutarate + CO2 (R00268, EC 1.1.1.42). Catalysed by isocitrate dehydrogenase: icd2.
(S)-Malate <=> Fumarate. (S)-Malate <=> Fumarate + H2O (R01082, EC 4.2.1.2). Catalysed by fumarate hydratase, class I: sce0357; fumarate hydratase, class II: fumC1 (sce9115), fumC2 (sce9130).
D-Glucose 1-phosphate <=> alpha-D-Glucose 6-phosphate (R00959, EC 5.4.2.2). Catalysed by phosphoglucomutase: pgm3 (sce5498); phosphomannomutase / phosphoglucomutase: algC.
alpha-D-Glucose 6-phosphate <=> beta-D-Glucose 6-phosphate (R02739, EC 5.3.1.9). Catalysed by glucose-6-phosphate isomerase: pgi (sce5669).
beta-D-Glucose 6-phosphate <=> D-Glucono-1,5-lactone 6-phosphate. beta-D-Glucose 6-phosphate + NADP+ <=> D-Glucono-1,5-lactone 6-phosphate + NADPH + H+ (R02736, EC 1.1.1.363, 1.1.1.49). Catalysed by glucose-6-phosphate 1-dehydrogenase: zwf1 (sce4355), zwf2 (sce7012).
D-Glucono-1,5-lactone 6-phosphate <=> 6-Phospho-D-gluconate. D-Glucono-1,5-lactone 6-phosphate + H2O <=> 6-Phospho-D-gluconate (R02035, EC 3.1.1.31). Catalysed by 6-phosphogluconolactonase: pgl (sce4353); 6-phosphogluconolactonase: sce6056.
6-Phospho-D-gluconate <=> D-Ribulose 5-phosphate. 6-Phospho-D-gluconate + NADP+ <=> D-Ribulose 5-phosphate + CO2 + NADPH + H+ (R01528, EC 1.1.1.44). Catalysed by 6-phosphogluconate dehydrogenase: gnd1 (sce3546), gnd2 (sce6035).
6-Phospho-D-gluconate <=> D-Ribulose 5-phosphate. 6-Phospho-D-gluconate + NAD+ <=> D-Ribulose 5-phosphate + CO2 + NADH + H+ (R10221, EC 1.1.1.343). Catalysed by 6-phosphogluconate dehydrogenase: gnd1, gnd2.
beta-D-Glucose 6-phosphate <=> D-Glucono-1,5-lactone 6-phosphate. beta-D-Glucose 6-phosphate + NAD+ <=> D-Glucono-1,5-lactone 6-phosphate + NADH + H+ (R10907, EC 1.1.1.363). Catalysed by glucose-6-phosphate 1-dehydrogenase: zwf1, zwf2.
alpha-D-Glucose 6-phosphate <=> beta-D-Fructose 6-phosphate (R02740, EC 5.3.1.9). Catalysed by glucose-6-phosphate isomerase: pgi.
alpha-D-Glucose 6-phosphate <=> D-Fructose 6-phosphate (R13199, EC 5.3.1.9). Catalysed by glucose-6-phosphate isomerase: pgi.
D-Glucose 1-phosphate <=> D-Glucose 6-phosphate (R08639, EC 5.4.2.2). Catalysed by phosphoglucomutase: pgm3; phosphomannomutase / phosphoglucomutase: algC.
D-Glucose 6-phosphate <=> D-Glucose. ATP + D-Glucose <=> ADP + D-Glucose 6-phosphate (R00299, EC 2.7.1.1, 2.7.1.2). Catalysed by hexokinase: hxk (sce6033); glucokinase: glk (sce4351).
D-Glucono-1,5-lactone <=> D-Gluconic acid. D-Glucono-1,5-lactone + H2O <=> D-Gluconic acid (R01519, EC 3.1.1.17). Catalysed by gluconolactonase: gnl1 (sce1826), sce3371, gnl2 (sce8236).
D-Gluconic acid <=> 6-Phospho-D-gluconate. ATP + D-Gluconic acid <=> ADP + 6-Phospho-D-gluconate (R01737, EC 2.7.1.12). Catalysed by gluconokinase: missed_out.
D-Glucose <=> D-Glucono-1,5-lactone. D-Glucose + Ubiquinone <=> D-Glucono-1,5-lactone + Ubiquinol (R06620, EC 1.1.5.2). Catalysed by quinoprotein glucose dehydrogenase: gdhB (sce0774).
D-Glucose 6-phosphate <=> D-Fructose 6-phosphate (R00771, EC 5.3.1.9). Catalysed by glucose-6-phosphate isomerase: pgi.
D-Glucose 6-phosphate <=> 1D-myo-Inositol 3-phosphate (R07324, EC 5.5.1.4). Catalysed by myo-inositol-1-phosphate synthase: sce1804.
1D-myo-Inositol 3-phosphate <=> myo-Inositol. 1D-myo-Inositol 3-phosphate + H2O <=> myo-Inositol + Orthophosphate (R01187, EC 3.1.3.25). Catalysed by myo-inositol-1(or 4)-monophosphatase: suhB (sce7632).
Starch <=> D-Glucose 1-phosphate. Starch + Orthophosphate <=> Amylose + D-Glucose 1-phosphate (R02111, EC 2.4.1.1). Catalysed by glycogen phosphorylase: glgP (sce4388); 4-alpha-glucanotransferase: sce0351, malQ2 (sce2377).
Starch <=> Maltose + Dextrin. Starch <=> Dextrin + Maltose (R02112, EC 3.2.1.1, 3.2.1.133). Catalysed by cyclomaltodextrinase / maltogenic alpha-amylase / neopullulanase: sce3064; maltose alpha-D-glucosyltransferase / alpha-amylase: treS (sce0361).
Maltodextrin <=> Maltose. Maltodextrin + H2O <=> Maltose (R11262, EC 3.2.1.1, 3.2.1.133). Catalysed by cyclomaltodextrinase / maltogenic alpha-amylase / neopullulanase: sce3064; maltose alpha-D-glucosyltransferase / alpha-amylase: treS.
3,4-Dihydroanhydrorhodovibrin <=> 3',4'-Dihydrorhodovibrin. 3,4-Dihydroanhydrorhodovibrin + H2O <=> 3',4'-Dihydrorhodovibrin (R07528, EC 4.2.1.131). Catalysed by carotenoid 1,2-hydratase: crtC.
O-Succinyl-L-homoserine <=> Succinate + L-Cystathionine. O-Succinyl-L-homoserine + L-Cysteine <=> L-Cystathionine + Succinate (R03260, EC 2.5.1.48). Catalysed by cystathionine gamma-synthase: metB2 (sce7598).
Succinate <=> Succinyl-CoA. ATP + Succinate + CoA <=> ADP + Orthophosphate + Succinyl-CoA (R00405, EC 6.2.1.5). Catalysed by succinyl-CoA synthetase alpha subunit: sucD (sce9141); succinyl-CoA synthetase beta subunit: sucC (sce9142).
Succinate <=> Fumarate. Quinone + Succinate <=> Hydroquinone + Fumarate (R02164, EC 1.3.5.1). Catalysed by succinate dehydrogenase flavoprotein subunit: sdhA1 (sce6554), sdhA2 (sce8308); succinate dehydrogenase iron-sulfur subunit: sdhB1 (sce6555), sdhB2 (sce8309); succinate dehydrogenase cytochrome b subunit: sdhC1 (sce6553), sdhC2 (sce8307).
L-Threonine <=> Glycine. L-Threonine <=> Glycine + Acetaldehyde (R00751, EC 4.1.2.48). Catalysed by threonine aldolase: ltaA (sce2044), sce8223.
Chlorobactene <=> Hydroxychlorobactene. Chlorobactene + H2O <=> Hydroxychlorobactene (R07543, EC 4.2.1.131). Catalysed by carotenoid 1,2-hydratase: crtC.
beta-Citronellol <=> (R)-(+)-Citronellal. beta-Citronellol + NAD+ <=> (R)-(+)-Citronellal + NADH + H+ (R10125, EC 1.1.1.-). Catalysed by citronellol/citronellal dehydrogenase: fabG2 (sce1576).
Links Echinenone and 3'-Hydroxyechinenone. Echinenone + 2 Reduced ferredoxin + H+ + Oxygen <=> 3'-Hydroxyechinenone + 2 Oxidized ferredoxin + H2O (R07561, EC 1.14.15.24). Catalysed by beta-carotene 3-hydroxylase: crtZ.
Links 3'-Hydroxyechinenone and Adonixanthin. 3'-Hydroxyechinenone + 2 Reduced ferredoxin + H+ + Oxygen <=> Adonixanthin + 2 Oxidized ferredoxin + H2O (R07569, EC 1.14.15.24). Catalysed by beta-carotene 3-hydroxylase: crtZ.
Echinenone <=> 3-Hydroxyechinenone. Echinenone + 2 Reduced ferredoxin + H+ + Oxygen <=> 3-Hydroxyechinenone + 2 Oxidized ferredoxin + H2O (R07562, EC 1.14.15.24). Catalysed by beta-carotene 3-hydroxylase: crtZ.
3-Hydroxyechinenone <=> Adonixanthin. 3-Hydroxyechinenone + 2 Reduced ferredoxin + H+ + Oxygen <=> Adonixanthin + 2 Oxidized ferredoxin + H2O (R07570, EC 1.14.15.24). Catalysed by beta-carotene 3-hydroxylase: crtZ.
Penicillin <=> 6-Aminopenicillanate. Penicillin + H2O <=> Carboxylate + 6-Aminopenicillanate (R02170, EC 3.5.1.11). Catalysed by penicillin G amidase: sce7000, sce8259.
Fe-coproporphyrin III <=> Coproporphyrin III. Fe-coproporphyrin III + 2 H+ <=> Coproporphyrin III + Fe2+ (R11329, EC 4.99.1.9). Catalysed by protoporphyrin/coproporphyrin ferrochelatase: hemH2.
Aminofructose 6-phosphate <=> Iminoerythrose 4-phosphate. Aminofructose 6-phosphate + D-Ribose 5-phosphate <=> Iminoerythrose 4-phosphate + Sedoheptulose 7-phosphate (R06590, EC 2.2.1.1). Catalysed by transketolase: tkt1, tkt2.
AMP <=> ADP. ATP + AMP <=> 2 ADP (R00127, EC 2.7.4.3). Catalysed by adenylate kinase: adk (sce7942).
IMP <=> 1-(5'-Phosphoribosyl)-5-formamido-4-imidazolecarboxamide. IMP + H2O <=> 1-(5'-Phosphoribosyl)-5-formamido-4-imidazolecarboxamide (R01127, EC 3.5.4.10). Catalysed by phosphoribosylaminoimidazolecarboxamide formyltransferase / IMP cyclohydrolase: purH (sce3150).
IMP <=> Xanthosine 5'-phosphate. IMP + NAD+ + H2O <=> Xanthosine 5'-phosphate + NADH + H+ (R01130, EC 1.1.1.205). Catalysed by IMP dehydrogenase: guaB1 (sce0088).
Xanthosine 5'-phosphate <=> Xanthine. Xanthosine 5'-phosphate + Diphosphate <=> Xanthine + 5-Phospho-alpha-D-ribose 1-diphosphate (R02142, EC 2.4.2.8). Catalysed by hypoxanthine phosphoribosyltransferase: hpt (sce8180).
Xanthosine 5'-phosphate <=> Xanthosine. Xanthosine 5'-phosphate + H2O <=> Xanthosine + Orthophosphate (R02719, EC 3.1.3.5). Catalysed by 5'-nucleotidase: sce7039, sce8819; 5'/3'-nucleotidase: surE1 (sce2984); 5'-nucleotidase / UDP-sugar diphosphatase: ushA (sce1233), sce5763.
Xanthosine <=> Xanthine. Xanthosine + Orthophosphate <=> Xanthine + alpha-D-Ribose 1-phosphate (R02297, EC 2.4.2.1). Catalysed by purine-nucleoside phosphorylase: deoD (sce5862); purine/pyrimidine-nucleoside phosphorylase: sce4830.
L-Asparagine <=> L-Aspartate. L-Asparagine + H2O <=> L-Aspartate + Ammonia (R00485, EC 3.5.1.1). Catalysed by L-asparaginase: ansB (sce3372); L-asparaginase / beta-aspartyl-peptidase: unnamed protein product (sce3033), sce3769.
Sulfate <=> Adenylyl sulfate. ATP + Sulfate <=> Diphosphate + Adenylyl sulfate (R00529, EC 2.7.7.4). Catalysed by 3'-phosphoadenosine 5'-phosphosulfate synthase: sce0740, sce5751.
L-Asparagine <=> L-Aspartate. ATP + L-Aspartate + L-Glutamine + H2O <=> AMP + Diphosphate + L-Asparagine + L-Glutamate (R00578, EC 6.3.5.4). Catalysed by asparagine synthase (glutamine-hydrolysing): sce2064, asnB1 (sce3187), asnB2 (sce3826), asnH (sce4939), asnB3 (sce8804).
(S)-Lactate <=> Pyruvate. (S)-Lactate + NAD+ <=> Pyruvate + NADH + H+ (R00703, EC 1.1.1.27). Catalysed by L-lactate dehydrogenase: ldh (sce5245).
Ethanol <=> Acetaldehyde. Ethanol + NADP+ <=> Acetaldehyde + NADPH + H+ (R00746, EC 1.1.1.2). Catalysed by alcohol dehydrogenase (NADP+): yahK (sce1116).
Ethanol <=> Acetaldehyde. Ethanol + NAD+ <=> Acetaldehyde + NADH + H+ (R00754, EC 1.1.1.1). Catalysed by S-(hydroxymethyl)glutathione dehydrogenase / alcohol dehydrogenase: adh1 (sce0475), adh2 (sce2769); alcohol dehydrogenase, propanol-preferring: adh5 (sce4900).
5-Phosphoribosylamine <=> 5-Phospho-alpha-D-ribose 1-diphosphate. 5-Phosphoribosylamine + Diphosphate + L-Glutamate <=> L-Glutamine + 5-Phospho-alpha-D-ribose 1-diphosphate + H2O (R01072, EC 2.4.2.14). Catalysed by amidophosphoribosyltransferase: purF (sce4320).
L-Leucine <=> 4-Methyl-2-oxopentanoate. L-Leucine + H2O + NAD+ <=> 4-Methyl-2-oxopentanoate + Ammonia + NADH + H+ (R01088, EC 1.4.1.9). Catalysed by leucine dehydrogenase: sce6206.
L-Leucine <=> 4-Methyl-2-oxopentanoate. L-Leucine + 2-Oxoglutarate <=> 4-Methyl-2-oxopentanoate + L-Glutamate (R01090, EC 2.6.1.42). Catalysed by branched-chain amino acid aminotransferase: ilvE1, ilvE2, ilvE3.
Butanoyl-CoA <=> Crotonoyl-CoA. Butanoyl-CoA + NAD+ <=> Crotonoyl-CoA + NADH + H+ (R01171, EC 1.3.1.44). Catalysed by enoyl-[acyl-carrier protein] reductase / trans-2-enoyl-CoA reductase (NAD+): sce6077.
Butanoyl-CoA <=> Crotonoyl-CoA. Butanoyl-CoA + FAD <=> FADH2 + Crotonoyl-CoA (R01175, EC 1.3.8.1, 1.3.8.7). Catalysed by butyryl-CoA dehydrogenase: sce1166; acyl-CoA dehydrogenase: sce1997, sce2853, sce8921.
alpha-D-Glucose <=> beta-D-Glucose (R01602, EC 5.1.3.3). Catalysed by aldose 1-epimerase: galM2 (sce0968), galM1 (sce8213).
beta-D-Glucose <=> beta-D-Glucose 6-phosphate. ATP + beta-D-Glucose <=> ADP + beta-D-Glucose 6-phosphate (R01600, EC 2.7.1.1, 2.7.1.2). Catalysed by hexokinase: hxk; glucokinase: glk.
beta-D-Glucose <=> beta-D-Glucose 6-phosphate. Polyphosphate + beta-D-Glucose <=> Polyphosphate + beta-D-Glucose 6-phosphate (R02187, EC 2.7.1.63). Catalysed by polyphosphate glucokinase: ppgK (sce0674).
Apo-[acyl-carrier protein] <=> Acyl-carrier protein. CoA + Apo-[acyl-carrier protein] <=> Adenosine 3',5'-bisphosphate + Acyl-carrier protein (R01625, EC 2.7.8.7). Catalysed by holo-[acyl-carrier protein] synthase: acpS (sce0320).
alpha-D-Glucose <=> alpha-D-Glucose 6-phosphate. ATP + alpha-D-Glucose <=> ADP + alpha-D-Glucose 6-phosphate (R01786, EC 2.7.1.1, 2.7.1.2). Catalysed by hexokinase: hxk; glucokinase: glk.
(S)-3-Hydroxybutanoyl-CoA <=> Acetoacetyl-CoA. (S)-3-Hydroxybutanoyl-CoA + NAD+ <=> Acetoacetyl-CoA + NADH + H+ (R01975, EC 1.1.1.35). Catalysed by 3-hydroxyacyl-CoA dehydrogenase / enoyl-CoA hydratase / 3-hydroxybutyryl-CoA epimerase: sce0048.
alpha-D-Glucose <=> alpha-D-Glucose 6-phosphate. Polyphosphate + alpha-D-Glucose <=> Polyphosphate + alpha-D-Glucose 6-phosphate (R02189, EC 2.7.1.63). Catalysed by polyphosphate glucokinase: ppgK.
N-Acetylornithine <=> N-Acetyl-L-glutamate 5-semialdehyde. N-Acetylornithine + 2-Oxoglutarate <=> N-Acetyl-L-glutamate 5-semialdehyde + L-Glutamate (R02283, EC 2.6.1.11). Catalysed by acetylornithine/N-succinyldiaminopimelate aminotransferase: argD (sce0005).
Prunasin <=> Mandelonitrile. Prunasin + H2O <=> Mandelonitrile + D-Glucose (R02558, EC 3.2.1.21). Catalysed by beta-glucosidase: bglX, unnamed protein product, bglA4; beta-glucosidase: bglA1, sce4196, bglA2, bglA3.
(R,R)-Butane-2,3-diol <=> (R)-Acetoin. (R,R)-Butane-2,3-diol + NAD+ <=> (R)-Acetoin + NADH + H+ (R02946, EC 1.1.1.4). Catalysed by meso-butanediol dehydrogenase / (S,S)-butanediol dehydrogenase / diacetyl reductase: sce8810.
Prunasin <=> Amygdalin. Prunasin + D-Glucose <=> Amygdalin + H2O (R02985, EC 3.2.1.21). Catalysed by beta-glucosidase: bglX, unnamed protein product, bglA4; beta-glucosidase: bglA1, sce4196, bglA2, bglA3.
(S)-3-Hydroxybutanoyl-CoA <=> Crotonoyl-CoA. (S)-3-Hydroxybutanoyl-CoA <=> Crotonoyl-CoA + H2O (R03026, EC 4.2.1.150, 4.2.1.17). Catalysed by short-chain-enoyl-CoA hydratase: unnamed protein product (sce0250); 3-hydroxyacyl-CoA dehydrogenase / enoyl-CoA hydratase / 3-hydroxybutyryl-CoA epimerase: sce0048.
(S)-2-Methylbutanoyl-CoA <=> 2-Methylbut-2-enoyl-CoA. (S)-2-Methylbutanoyl-CoA + Acceptor <=> 2-Methylbut-2-enoyl-CoA + Reduced acceptor (R03172, EC 1.3.8.1, 1.3.8.7). Catalysed by butyryl-CoA dehydrogenase: sce1166; acyl-CoA dehydrogenase: sce1997, sce2853, sce8921.
(S,S)-Butane-2,3-diol <=> (S)-Acetoin. (S,S)-Butane-2,3-diol + NAD+ <=> (S)-Acetoin + NADH + H+ (R03707, EC 1.1.1.76). Catalysed by meso-butanediol dehydrogenase / (S,S)-butanediol dehydrogenase / diacetyl reductase: sce8810.
5-Phosphoribosylamine <=> 5'-Phosphoribosylglycinamide. ATP + 5-Phosphoribosylamine + Glycine <=> ADP + Orthophosphate + 5'-Phosphoribosylglycinamide (R04144, EC 6.3.4.13). Catalysed by phosphoribosylamine---glycine ligase: purD (sce9014).
5'-Phosphoribosylglycinamide <=> 5'-Phosphoribosyl-N-formylglycinamide. 10-Formyltetrahydrofolate + 5'-Phosphoribosylglycinamide <=> Tetrahydrofolate + 5'-Phosphoribosyl-N-formylglycinamide (R04325, EC 2.1.2.2). Catalysed by phosphoribosylglycinamide formyltransferase 1: purN (sce8521).
5'-Phosphoribosyl-N-formylglycinamide <=> 2-(Formamido)-N1-(5'-phosphoribosyl)acetamidine. ATP + 5'-Phosphoribosyl-N-formylglycinamide + L-Glutamine + H2O <=> ADP + Orthophosphate + 2-(Formamido)-N1-(5'-phosphoribosyl)acetamidine + L-Glutamate (R04463, EC 6.3.5.3). Catalysed by phosphoribosylformylglycinamidine synthase: purL (sce0240).
2-(Formamido)-N1-(5'-phosphoribosyl)acetamidine <=> Aminoimidazole ribotide. ATP + 2-(Formamido)-N1-(5'-phosphoribosyl)acetamidine <=> ADP + Orthophosphate + Aminoimidazole ribotide (R04208, EC 6.3.3.1). Catalysed by phosphoribosylformylglycinamidine cyclo-ligase: purM (sce8524).
Aminoimidazole ribotide <=> 5-Carboxyamino-1-(5-phospho-D-ribosyl)imidazole. ATP + Aminoimidazole ribotide + HCO3- <=> ADP + Orthophosphate + 5-Carboxyamino-1-(5-phospho-D-ribosyl)imidazole (R07404, EC 6.3.4.18). Catalysed by 5-(carboxyamino)imidazole ribonucleotide synthase: purK (sce1814).
5-Carboxyamino-1-(5-phospho-D-ribosyl)imidazole <=> 1-(5-Phospho-D-ribosyl)-5-amino-4-imidazolecarboxylate (R07405, EC 5.4.99.18). Catalysed by 5-(carboxyamino)imidazole ribonucleotide mutase: purE (sce1813).
1-(5-Phospho-D-ribosyl)-5-amino-4-imidazolecarboxylate <=> 1-(5'-Phosphoribosyl)-5-amino-4-(N-succinocarboxamide)-imidazole. ATP + 1-(5-Phospho-D-ribosyl)-5-amino-4-imidazolecarboxylate + L-Aspartate <=> ADP + Orthophosphate + 1-(5'-Phosphoribosyl)-5-amino-4-(N-succinocarboxamide)-imidazole (R04591, EC 6.3.2.6). Catalysed by phosphoribosylaminoimidazole-succinocarboxamide synthase: purC (sce1051).
1-(5'-Phosphoribosyl)-5-amino-4-(N-succinocarboxamide)-imidazole <=> 1-(5'-Phosphoribosyl)-5-amino-4-imidazolecarboxamide. 1-(5'-Phosphoribosyl)-5-amino-4-(N-succinocarboxamide)-imidazole <=> Fumarate + 1-(5'-Phosphoribosyl)-5-amino-4-imidazolecarboxamide (R04559, EC 4.3.2.2). Catalysed by adenylosuccinate lyase: purB (sce8288).
1-(5'-Phosphoribosyl)-5-amino-4-imidazolecarboxamide <=> 1-(5'-Phosphoribosyl)-5-formamido-4-imidazolecarboxamide. 10-Formyltetrahydrofolate + 1-(5'-Phosphoribosyl)-5-amino-4-imidazolecarboxamide <=> Tetrahydrofolate + 1-(5'-Phosphoribosyl)-5-formamido-4-imidazolecarboxamide (R04560, EC 2.1.2.3). Catalysed by phosphoribosylaminoimidazolecarboxamide formyltransferase / IMP cyclohydrolase: purH.
(2S,3S)-3-Hydroxy-2-methylbutanoyl-CoA <=> 2-Methylacetoacetyl-CoA. (2S,3S)-3-Hydroxy-2-methylbutanoyl-CoA + NAD+ <=> 2-Methylacetoacetyl-CoA + NADH + H+ (R04203, EC 1.1.1.35). Catalysed by 3-hydroxyacyl-CoA dehydrogenase / enoyl-CoA hydratase / 3-hydroxybutyryl-CoA epimerase: sce0048.
(2S,3S)-3-Hydroxy-2-methylbutanoyl-CoA <=> 2-Methylbut-2-enoyl-CoA. (2S,3S)-3-Hydroxy-2-methylbutanoyl-CoA <=> 2-Methylbut-2-enoyl-CoA + H2O (R04204, EC 4.2.1.17). Catalysed by 3-hydroxyacyl-CoA dehydrogenase / enoyl-CoA hydratase / 3-hydroxybutyryl-CoA epimerase: sce0048.
2-Octaprenyl-6-methoxy-1,4-benzoquinone <=> 2-Octaprenyl-3-methyl-6-methoxy-1,4-benzoquinone. 2-Octaprenyl-6-methoxy-1,4-benzoquinone + S-Adenosyl-L-methionine <=> 2-Octaprenyl-3-methyl-6-methoxy-1,4-benzoquinone + S-Adenosyl-L-homocysteine (R04990). Catalysed by demethylmenaquinone methyltransferase / 2-methoxy-6-polyprenyl-1,4-benzoquinol methylase: menG.
2-Octaprenyl-3-methyl-5-hydroxy-6-methoxy-1,4-benzoquinone <=> Ubiquinone-8. 2-Octaprenyl-3-methyl-5-hydroxy-6-methoxy-1,4-benzoquinone + S-Adenosyl-L-methionine <=> Ubiquinone-8 + S-Adenosyl-L-homocysteine (R05614, EC 2.1.1.64). Catalysed by 2-polyprenyl-6-hydroxyphenyl methylase / 3-demethylubiquinone-9 3-methyltransferase: ubiG1.
dTDP-6-deoxy-beta-L-talose <=> dTDP-L-rhamnose (R10279, EC 5.1.3.25). Catalysed by dTDP-L-rhamnose 4-epimerase: sce6771.
meso-2,3-Butanediol <=> (R)-Acetoin. meso-2,3-Butanediol + NAD+ <=> (R)-Acetoin + NADH + H+ (R10505, EC 1.1.1.-). Catalysed by meso-butanediol dehydrogenase / (S,S)-butanediol dehydrogenase / diacetyl reductase: sce8810.
UDP-glucose <=> D-Glucose 1-phosphate. UTP + D-Glucose 1-phosphate <=> Diphosphate + UDP-glucose (R00289, EC 2.7.7.9). Catalysed by UTP--glucose-1-phosphate uridylyltransferase: sce3087.
D-Fructose <=> D-Fructose 6-phosphate. ATP + D-Fructose <=> ADP + D-Fructose 6-phosphate (R00760, EC 2.7.1.1). Catalysed by hexokinase: hxk.
Sucrose <=> D-Fructose. Sucrose + H2O <=> D-Fructose + D-Glucose (R00801, EC 3.2.1.20). Catalysed by alpha-glucosidase: sce3449.
UDP-glucose <=> alpha,alpha'-Trehalose 6-phosphate. UDP-glucose + alpha-D-Glucose 6-phosphate <=> UDP + alpha,alpha'-Trehalose 6-phosphate (R02737, EC 2.4.1.15). Catalysed by trehalose 6-phosphate synthase/phosphatase: otsA (sce0488), sce3268.
alpha,alpha'-Trehalose 6-phosphate <=> alpha,alpha-Trehalose. alpha,alpha'-Trehalose 6-phosphate + H2O <=> alpha,alpha-Trehalose + Orthophosphate (R02778, EC 3.1.3.12). Catalysed by trehalose 6-phosphate phosphatase: otsB (sce1413); trehalose 6-phosphate synthase/phosphatase: otsA, sce3268.
Prephytoene diphosphate <=> all-trans-Phytoene + Diphosphate (R07270, EC 2.5.1.32). Catalysed by 15-cis-phytoene synthase: crtB.
Enzyme N6-(dihydrolipoyl)lysine + NAD+ <=> Enzyme N6-(lipoyl)lysine + NADH + H+ (R07618, EC 1.8.1.4). Catalysed by dihydrolipoyl dehydrogenase: pdhD.

Other genes on the map
nos (sce1582): Nitric-oxide synthase, oxygenase subunit [K00491; EC 1.14.14.47]
ppdK (sce7543): Pyruvate, phosphate dikinase [K01006; EC 2.7.9.1]

This pathway is Biosynthesis of secondary metabolites - Sorangium cellulosum So ce56.
KEGG pathway scl01110

Modules complete in this genome
Valine/isoleucine biosynthesis, pyruvate => valine / 2-oxobutanoate => isoleucine (M00019)
Cysteine biosynthesis, serine => cysteine (M00021)
Shikimate pathway, phosphoenolpyruvate + erythrose-4P => chorismate (M00022)
Tryptophan biosynthesis, chorismate => tryptophan (M00023)
Riboflavin biosynthesis, plants and bacteria, GTP => riboflavin/FMN/FAD (M00125)
C10-C20 isoprenoid biosynthesis, bacteria (M00364)
C10-C20 isoprenoid biosynthesis, archaea (M00365)
Histidine biosynthesis, PRPP => histidine (M00026)
Glyoxylate cycle (M00012)
Pantothenate biosynthesis, valine/L-aspartate => pantothenate (M00119)
Threonine biosynthesis, aspartate => homoserine => threonine (M00018)
Lycopene biosynthesis, geranylgeranyl-PP => lycopene (M00097)
Trehalose biosynthesis, D-glucose-1P => trehalose (M00565)
Leucine biosynthesis, 2-oxoisovalerate => 2-oxoisocaproate (M00432)
Zeaxanthin biosynthesis, lycopene => beta-carotene => zeaxanthin (M01045)

Related pathways
Glycolysis / Gluconeogenesis; Citrate cycle (TCA cycle); Pentose phosphate pathway; Ascorbate and aldarate metabolism; Ubiquinone and other terpenoid-quinone biosynthesis; Arginine biosynthesis; Purine metabolism; Alanine, aspartate and glutamate metabolism; Glycine, serine and threonine metabolism; Monobactam biosynthesis; Cysteine and methionine metabolism; Valine, leucine and isoleucine degradation; Valine, leucine and isoleucine biosynthesis; Lysine biosynthesis; Penicillin and cephalosporin biosynthesis; Carbapenem biosynthesis; Histidine metabolism; Tryptophan metabolism; Phenylalanine, tyrosine and tryptophan biosynthesis; Novobiocin biosynthesis; Phenazine biosynthesis; Phosphonate and phosphinate metabolism; Cyanoamino acid metabolism; Starch and sucrose metabolism; Streptomycin biosynthesis; Polyketide sugar unit biosynthesis; Neomycin, kanamycin and gentamicin biosynthesis; Glycerophospholipid metabolism; alpha-Linolenic acid metabolism; Glyoxylate and dicarboxylate metabolism; Butanoate metabolism; Riboflavin metabolism; Pantothenate and CoA biosynthesis; Porphyrin metabolism; Terpenoid backbone biosynthesis; Carotenoid biosynthesis; Sesquiterpenoid and triterpenoid biosynthesis; Biosynthesis of various antibiotics; Biosynthesis of various plant secondary metabolites; Biosynthesis of siderophore group nonribosomal peptides; Biosynthesis of vancomycin group antibiotics
